Biosynthesis of cofactors - Sulfurospirillum multivorans
KEGG pathway smul01240
Organism: Sulfurospirillum multivorans (Prokaryotes > Bacteria > Campylobacterota > Sulfurospirillum)
Derived from the reference map by orthology, which does not show that the pathway is active here.
Class: Pathway map

Cobalamin biosynthesis, anaerobic, uroporphyrinogen III => sirohydrochlorin => cobyrinate a,c-diamide (module M00924, complete in this genome)
1. Uroporphyrinogen III => Precorrin 2. 2 S-Adenosyl-L-methionine + Uroporphyrinogen III <=> 2 S-Adenosyl-L-homocysteine + Precorrin 2 (R03194, EC 2.1.1.107). Catalysed by uroporphyrin-III C-methyltransferase / precorrin-2 dehydrogenase / sirohydrochlorin ferrochelatase: cysG2 (SMUL_3093); uroporphyrinogen III methyltransferase / synthase: cobA_hemD (SMUL_1563).
2. Precorrin 2 => Sirohydrochlorin. Precorrin 2 + NAD+ <=> Sirohydrochlorin + NADH + H+ (R03947, EC 1.3.1.76). Catalysed by uroporphyrin-III C-methyltransferase / precorrin-2 dehydrogenase / sirohydrochlorin ferrochelatase: cysG2; precorrin-2 dehydrogenase: sirC (SMUL_1568).
3. Sirohydrochlorin => Cobalt-sirohydrochlorin. Sirohydrochlorin + Cobalt ion <=> Cobalt-sirohydrochlorin + 2 H+ (R05807, EC 4.99.1.3). Catalysed by sirohydrochlorin cobaltochelatase: cbiK (SMUL_1551).
4. Cobalt-sirohydrochlorin => Cobalt-factor III. Cobalt-sirohydrochlorin + S-Adenosyl-L-methionine <=> Cobalt-factor III + S-Adenosyl-L-homocysteine (R05808, EC 2.1.1.151). Catalysed by precorrin-2/cobalt-factor-2 C20-methyltransferase: cbiL (SMUL_1559).
5. Cobalt-factor III => Cobalt-precorrin 4. S-Adenosyl-L-methionine + Cobalt-factor III + Reduced acceptor <=> S-Adenosyl-L-homocysteine + Cobalt-precorrin 4 + Acceptor (R11580, EC 2.1.1.272). Catalysed by precorrin-3B C17-methyltransferase / cobalt-factor III methyltransferase: cbiH (SMUL_1562).
6. Cobalt-precorrin 4 => Cobalt-precorrin 5A. Cobalt-precorrin 4 + S-Adenosyl-L-methionine <=> Cobalt-precorrin 5A + S-Adenosyl-L-homocysteine (R05810, EC 2.1.1.271). Catalysed by precorrin-4/cobalt-precorrin-4 C11-methyltransferase: cbiF (SMUL_1560).
7. Cobalt-precorrin 5A => Cobalt-precorrin 5B. Cobalt-precorrin 5A + H2O <=> Cobalt-precorrin 5B + Acetaldehyde (R07772, EC 3.7.1.12). Catalysed by cobalt-precorrin 5A hydrolase: cbiG (SMUL_1561).
8. Cobalt-precorrin 5B => Cobalt-precorrin 6. Cobalt-precorrin 5B + S-Adenosyl-L-methionine <=> Cobalt-precorrin 6 + S-Adenosyl-L-homocysteine (R07773, EC 2.1.1.195). Catalysed by cobalt-precorrin-5B (C1)-methyltransferase: cbiD (SMUL_1556).
9. Cobalt-precorrin 6 => Cobalt-dihydro-precorrin 6. Cobalt-precorrin 6 + NADH + H+ <=> Cobalt-dihydro-precorrin 6 + NAD+ (R05812, EC 1.3.1.106). Catalysed by precorrin-6A/cobalt-precorrin-6A reductase: cbiJ (SMUL_1564).
10. Cobalt-dihydro-precorrin 6 => Cobalt-precorrin 7. Cobalt-dihydro-precorrin 6 + S-Adenosyl-L-methionine <=> Cobalt-precorrin 7 + S-Adenosyl-L-homocysteine + CO2 (R07774, EC 2.1.1.196). Catalysed by cobalt-precorrin-6B (C15)-methyltransferase: cbiT (SMUL_1558).
11. Cobalt-precorrin 7 => Cobalt-precorrin 8. Cobalt-precorrin 7 + S-Adenosyl-L-methionine <=> Cobalt-precorrin 8 + S-Adenosyl-L-homocysteine (R07775, EC 2.1.1.289). Catalysed by cobalt-precorrin-7 (C5)-methyltransferase: cbiE (SMUL_1557).
12. Cobalt-precorrin 8 <=> Cobyrinate (R05814, EC 5.4.99.60). Catalysed by precorrin-8X/cobalt-precorrin-8 methylmutase: cbiC (SMUL_1555).
13. Cobyrinate => Cob(II)yrinate a,c diamide. Cobyrinate + 2 L-Glutamine + 2 ATP + 2 H2O <=> Cob(II)yrinate a,c diamide + 2 L-Glutamate + 2 ADP + 2 Orthophosphate (R05815, EC 6.3.5.11). Catalysed by cobyrinic acid a,c-diamide synthase: cbiA (SMUL_1566).

Heme biosynthesis, plants and bacteria, glutamate => heme (module M00121, complete in this genome)
1. L-Glutamate => L-Glutamyl-tRNA(Glu). tRNA(Glu) + L-Glutamate + ATP <=> L-Glutamyl-tRNA(Glu) + Diphosphate + AMP (R05578, EC 6.1.1.17). Catalysed by glutamyl-tRNA synthetase: gltX1 (SMUL_0886), gltX2 (SMUL_3159).
2. L-Glutamyl-tRNA(Glu) => (S)-4-Amino-5-oxopentanoate. L-Glutamyl-tRNA(Glu) + NADPH + H+ <=> (S)-4-Amino-5-oxopentanoate + tRNA(Glu) + NADP+ (R04109, EC 1.2.1.70). Catalysed by glutamyl-tRNA reductase: hemA (SMUL_1906).
3. (S)-4-Amino-5-oxopentanoate => 5-Aminolevulinate. 5-Aminolevulinate <=> (S)-4-Amino-5-oxopentanoate (R02272, EC 5.4.3.8). Catalysed by glutamate-1-semialdehyde 2,1-aminomutase: hemL (SMUL_1083).
4. 5-Aminolevulinate => Porphobilinogen. 2 5-Aminolevulinate <=> Porphobilinogen + 2 H2O (R00036, EC 4.2.1.24). Catalysed by porphobilinogen synthase: hemB (SMUL_0533).
5. Porphobilinogen => Hydroxymethylbilane. 4 Porphobilinogen + H2O <=> Hydroxymethylbilane + 4 Ammonia (R00084, EC 2.5.1.61). Catalysed by hydroxymethylbilane synthase: hemC (SMUL_1902).
6. Hydroxymethylbilane => Uroporphyrinogen III. Hydroxymethylbilane <=> Uroporphyrinogen III + H2O (R03165, EC 4.2.1.75). Catalysed by uroporphyrinogen-III synthase: hemD (SMUL_0775); uroporphyrinogen III methyltransferase / synthase: cobA_hemD.
7. Uroporphyrinogen III => Coproporphyrinogen III. Uroporphyrinogen III <=> Coproporphyrinogen III + 4 CO2 (R03197, EC 4.1.1.37). Catalysed by uroporphyrinogen decarboxylase: hemE (SMUL_0403).
8. Coproporphyrinogen III => Protoporphyrinogen IX. Coproporphyrinogen III + 2 S-Adenosyl-L-methionine <=> Protoporphyrinogen IX + 2 CO2 + 2 L-Methionine + 2 5'-Deoxyadenosine (R06895, EC 1.3.98.3). Catalysed by oxygen-independent coproporphyrinogen III oxidase: hemN (SMUL_0536).
9. Protoporphyrinogen IX => Protoporphyrin. Protoporphyrinogen IX + 3 Acceptor <=> Protoporphyrin + 3 Reduced acceptor (R12605, EC 1.3.99.-). Catalysed by protoporphyrinogen IX oxidase: SMUL_0615.
10. Protoporphyrin => Heme. Protoporphyrin + Fe2+ <=> Heme + 2 H+ (R00310, EC 4.98.1.1). Catalysed by protoporphyrin/coproporphyrin ferrochelatase: hemH (SMUL_2319).

Pyrimidine ribonucleotide biosynthesis, UMP => UDP/UTP,CDP/CTP (module M00052, complete in this genome)
1. UMP <=> UDP. ATP + UMP <=> ADP + UDP (R00158, EC 2.7.4.22). Catalysed by uridylate kinase: pyrH (SMUL_0850).
2. UDP <=> UTP. ATP + UDP <=> ADP + UTP (R00156, EC 2.7.4.6). Catalysed by nucleoside-diphosphate kinase: ndk (SMUL_0304).
3. UTP => CTP. ATP + UTP + Ammonia <=> ADP + Orthophosphate + CTP (R00571, EC 6.3.4.2). Catalysed by CTP synthase: pyrG (SMUL_0099). Alternatively: ATP + UTP + L-Glutamine + H2O <=> ADP + Orthophosphate + CTP + L-Glutamate (R00573, EC 6.3.4.2). Catalysed by CTP synthase: pyrG.
4. CTP <=> CDP. ATP + CDP <=> ADP + CTP (R00570, EC 2.7.4.6). Catalysed by nucleoside-diphosphate kinase: ndk.

NAD biosynthesis, aspartate => quinolinate => NAD (module M00115, complete in this genome)
1. L-Aspartate => Iminoaspartate. L-Aspartate + Oxygen <=> Iminoaspartate + Hydrogen peroxide (R00481, EC 1.4.3.16). Catalysed by L-aspartate oxidase: nadB (SMUL_0772).
2. Iminoaspartate => Quinolinate. Quinolinate + 2 H2O + Orthophosphate <=> Iminoaspartate + Glycerone phosphate (R04292, EC 2.5.1.72). Catalysed by quinolinate synthase: nadA (SMUL_0317).
3. Quinolinate => Nicotinate D-ribonucleotide. Nicotinate D-ribonucleotide + Diphosphate + CO2 <=> Quinolinate + 5-Phospho-alpha-D-ribose 1-diphosphate (R03348, EC 2.4.2.19). Catalysed by nicotinate-nucleotide pyrophosphorylase (carboxylating): nadC (SMUL_0318).
4. Nicotinate D-ribonucleotide => Deamino-NAD+. ATP + Nicotinate D-ribonucleotide <=> Diphosphate + Deamino-NAD+ (R03005, EC 2.7.7.18). Catalysed by nicotinate-nucleotide adenylyltransferase: nadD (SMUL_0576).
5. Deamino-NAD+ => NAD+. ATP + Deamino-NAD+ + Ammonia <=> AMP + Diphosphate + NAD+ (R00189, EC 6.3.1.5). Catalysed by NAD+ synthase: nadE (SMUL_1929).

Pantothenate biosynthesis, valine/L-aspartate => pantothenate (module M00119, complete in this genome)
1. L-Valine <=> 3-Methyl-2-oxobutanoic acid. L-Valine + 2-Oxoglutarate <=> 3-Methyl-2-oxobutanoic acid + L-Glutamate (R01214, EC 2.6.1.42). Catalysed by branched-chain amino acid aminotransferase: ilvE (SMUL_0241).
2. 3-Methyl-2-oxobutanoic acid => 2-Dehydropantoate. 5,10-Methylenetetrahydrofolate + 3-Methyl-2-oxobutanoic acid + H2O <=> Tetrahydrofolate + 2-Dehydropantoate (R01226, EC 2.1.2.11). Catalysed by 3-methyl-2-oxobutanoate hydroxymethyltransferase: panB (SMUL_0557).
3. 2-Dehydropantoate => (R)-Pantoate. (R)-Pantoate + NADP+ <=> 2-Dehydropantoate + NADPH + H+ (R02472, EC 1.1.1.169). Catalysed by 2-dehydropantoate 2-reductase: SMUL_1917.
4. New starting compound: L-Aspartate => beta-Alanine. L-Aspartate <=> beta-Alanine + CO2 (R00489, EC 4.1.1.11). Catalysed by aspartate 1-decarboxylase: panD (SMUL_2673).
5. (R)-Pantoate + beta-Alanine => Pantothenate. ATP + (R)-Pantoate + beta-Alanine <=> AMP + Diphosphate + Pantothenate (R02473, EC 6.3.2.1). Catalysed by pantoate--beta-alanine ligase: panC (SMUL_0592).

Coenzyme A biosynthesis, pantothenate => CoA (module M00120, complete in this genome)
1. Pantothenate => D-4'-Phosphopantothenate. ATP + Pantothenate <=> ADP + D-4'-Phosphopantothenate (R03018, EC 2.7.1.33). Catalysed by type III pantothenate kinase: coaX (SMUL_0763).
2. D-4'-Phosphopantothenate => (R)-4'-Phosphopantothenoyl-L-cysteine. CTP + D-4'-Phosphopantothenate + L-Cysteine <=> CMP + Diphosphate + (R)-4'-Phosphopantothenoyl-L-cysteine (R04231, EC 6.3.2.5). Catalysed by phosphopantothenoylcysteine decarboxylase / phosphopantothenate---cysteine ligase: coaBC (SMUL_1406).
3. (R)-4'-Phosphopantothenoyl-L-cysteine => Pantetheine 4'-phosphate. (R)-4'-Phosphopantothenoyl-L-cysteine <=> Pantetheine 4'-phosphate + CO2 (R03269, EC 4.1.1.36). Catalysed by phosphopantothenoylcysteine decarboxylase / phosphopantothenate---cysteine ligase: coaBC.
4. Pantetheine 4'-phosphate => Dephospho-CoA. ATP + Pantetheine 4'-phosphate <=> Diphosphate + Dephospho-CoA (R03035, EC 2.7.7.3). Catalysed by pantetheine-phosphate adenylyltransferase: coaD (SMUL_1659).
5. Dephospho-CoA => CoA. ATP + Dephospho-CoA <=> ADP + CoA (R00130, EC 2.7.1.24). Catalysed by dephospho-CoA kinase: coaE (SMUL_0125).

Biotin biosynthesis, pimeloyl-ACP/CoA => biotin (module M00123, complete in this genome)
1. Pimeloyl-[acyl-carrier protein] => 8-Amino-7-oxononanoate. Pimeloyl-[acyl-carrier protein] + L-Alanine <=> 8-Amino-7-oxononanoate + Acyl-carrier protein + CO2 (R10124, EC 2.3.1.47). Catalysed by 8-amino-7-oxononanoate synthase: bioF (SMUL_2305).
2. New starting compound: Pimeloyl-CoA => 8-Amino-7-oxononanoate. Pimeloyl-CoA + L-Alanine <=> 8-Amino-7-oxononanoate + CoA + CO2 (R03210, EC 2.3.1.47). Catalysed by 8-amino-7-oxononanoate synthase: bioF.
3. 8-Amino-7-oxononanoate => 7,8-Diaminononanoate. S-Adenosyl-L-methionine + 8-Amino-7-oxononanoate <=> S-Adenosyl-4-methylthio-2-oxobutanoate + 7,8-Diaminononanoate (R03231, EC 2.6.1.62). Catalysed by adenosylmethionine---8-amino-7-oxononanoate aminotransferase: bioA (SMUL_2041).
4. 7,8-Diaminononanoate => Dethiobiotin. ATP + 7,8-Diaminononanoate + CO2 <=> ADP + Orthophosphate + Dethiobiotin (R03182, EC 6.3.3.3). Catalysed by dethiobiotin synthetase: bioD (SMUL_2280).
5. Dethiobiotin => Biotin. Dethiobiotin + Sulfur donor + 2 S-Adenosyl-L-methionine + 2 e- + 2 H+ <=> Biotin + 2 L-Methionine + 2 5'-Deoxyadenosine (R01078, EC 2.8.1.6). Catalysed by biotin synthase: bioB (SMUL_3196).

Molybdenum cofactor biosynthesis, GTP => molybdenum cofactor (module M00880, complete in this genome)
1. GTP => (8S)-3',8-Cyclo-7,8-dihydroguanosine 5'-triphosphate. GTP + S-Adenosyl-L-methionine + Reduced acceptor <=> (8S)-3',8-Cyclo-7,8-dihydroguanosine 5'-triphosphate + 5'-Deoxyadenosine + L-Methionine + Acceptor (R09394, EC 4.1.99.22). Catalysed by GTP 3',8-cyclase: moaA (SMUL_0220).
2. (8S)-3',8-Cyclo-7,8-dihydroguanosine 5'-triphosphate => Precursor Z. (8S)-3',8-Cyclo-7,8-dihydroguanosine 5'-triphosphate + H2O <=> Precursor Z + Diphosphate (R11372, EC 4.6.1.17). Catalysed by cyclic pyranopterin monophosphate synthase: moaC (SMUL_3237).
3. Precursor Z => Molybdopterin. Precursor Z + 2 Thiocarboxy-[sulfur-carrier protein] <=> Molybdopterin + 2 Sulfur-carrier protein (R09395, EC 2.8.1.12). Catalysed by molybdopterin synthase catalytic subunit: moaE (SMUL_2992).
4. Molybdopterin => Adenylated molybdopterin. ATP + Molybdopterin <=> Diphosphate + Adenylated molybdopterin (R09726, EC 2.7.7.75). Catalysed by molybdopterin adenylyltransferase: SMUL_1916.
5. Adenylated molybdopterin => Molybdoenzyme molybdenum cofactor. Adenylated molybdopterin + Molybdate <=> Molybdoenzyme molybdenum cofactor + AMP + H2O (R09735, EC 2.10.1.1). Catalysed by molybdopterin molybdotransferase: moeA1 (SMUL_0221), moeA2 (SMUL_1664), moeA (SMUL_2991).

Menaquinone biosynthesis, modified futalosine pathway (module M00931, complete in this genome)
1. Chorismate => 3-[(1-Carboxyvinyl)oxy]benzoate. Chorismate <=> 3-[(1-Carboxyvinyl)oxy]benzoate + H2O (R10666, EC 4.2.1.151). Catalysed by chorismate dehydratase: SMUL_3152.
2. 3-[(1-Carboxyvinyl)oxy]benzoate => 6-Amino-6-deoxyfutalosine. S-Adenosyl-L-methionine + 3-[(1-Carboxyvinyl)oxy]benzoate + H2O <=> 6-Amino-6-deoxyfutalosine + L-Methionine + HCO3- (R10667, EC 2.5.1.120). Catalysed by aminodeoxyfutalosine synthase: SMUL_2362.
3. 6-Amino-6-deoxyfutalosine => Dehypoxanthine futalosine. 6-Amino-6-deoxyfutalosine + H2O <=> Dehypoxanthine futalosine + Adenine (R10668, EC 3.2.2.30). Catalysed by adenosylhomocysteine/aminodeoxyfutalosine nucleosidase: SMUL_0698.
4. Dehypoxanthine futalosine => Cyclic dehypoxanthine futalosine. Dehypoxanthine futalosine + S-Adenosyl-L-methionine <=> Cyclic dehypoxanthine futalosine + 5'-Deoxyadenosine + L-Methionine (R08588, EC 1.21.98.1). Catalysed by cyclic dehypoxanthinyl futalosine synthase: SMUL_1086.
5. Cyclic dehypoxanthine futalosine => 1,4-Dihydroxy-6-naphthoate. Cyclic dehypoxanthine futalosine <=> 1,4-Dihydroxy-6-naphthoate + Glycerone (R08589, EC 4.1.99.29). Catalysed by 5,8-dihydroxy-2-naphthoate synthase: SMUL_3202.

Adenine ribonucleotide biosynthesis, IMP => ADP,ATP (module M00049, complete in this genome)
1. IMP => N6-(1,2-Dicarboxyethyl)-AMP. GTP + IMP + L-Aspartate <=> GDP + Orthophosphate + N6-(1,2-Dicarboxyethyl)-AMP (R01135, EC 6.3.4.4). Catalysed by adenylosuccinate synthase: purA (SMUL_2663).
2. N6-(1,2-Dicarboxyethyl)-AMP => AMP. N6-(1,2-Dicarboxyethyl)-AMP <=> Fumarate + AMP (R01083, EC 4.3.2.2). Catalysed by adenylosuccinate lyase: purB1 (SMUL_0110).
3. AMP => ADP. ATP + AMP <=> 2 ADP (R00127, EC 2.7.4.3). Catalysed by adenylate kinase: adk (SMUL_0857).
4. ADP => ATP. ATP + NDP <=> ADP + Nucleoside triphosphate (R00331, EC 2.7.4.6). Catalysed by nucleoside-diphosphate kinase: ndk.

Cobalamin biosynthesis, cobyrinate a,c-diamide => cobalamin (module M00122, partly present)
1. Cob(II)yrinate a,c diamide => Adenosyl cobyrinate a,c diamide. Reaction R12184. No gene is listed for this step.
2. Adenosyl cobyrinate a,c diamide => Adenosyl cobyrinate hexaamide. Adenosyl cobyrinate a,c diamide + 4 L-Glutamine + 4 ATP + 4 H2O <=> Adenosyl cobyrinate hexaamide + 4 L-Glutamate + 4 Orthophosphate + 4 ADP (R05225, EC 6.3.5.10). Catalysed by adenosylcobyric acid synthase: cbiP (SMUL_1546).
3. Adenosyl cobyrinate hexaamide => Adenosyl cobinamide. ATP + Adenosyl cobyrinate hexaamide + (R)-1-Aminopropan-2-ol <=> ADP + Orthophosphate + Adenosyl cobinamide (R07302, EC 6.3.1.10). Catalysed by adenosylcobinamide-phosphate synthase: cbiB (SMUL_1543).
4. Adenosyl cobinamide => Adenosyl cobinamide phosphate. Adenosyl cobinamide + ATP <=> Adenosyl cobinamide phosphate + ADP (R05221, EC 2.7.1.156). Catalysed by adenosylcobinamide kinase / adenosylcobinamide-phosphate guanylyltransferase: cobU (SMUL_1545). Alternatively: Adenosyl cobinamide + GTP <=> Adenosyl cobinamide phosphate + GDP (R06558, EC 2.7.1.156). Catalysed by adenosylcobinamide kinase / adenosylcobinamide-phosphate guanylyltransferase: cobU.
- Alternative to steps 3-4: Adenosyl cobyrinate hexaamide => Adenosyl cobinamide phosphate. Adenosyl cobyrinate hexaamide + D-1-Aminopropan-2-ol O-phosphate + ATP <=> Adenosyl cobinamide phosphate + ADP + Orthophosphate (R06529, EC 6.3.1.10). Catalysed by adenosylcobinamide-phosphate synthase: cbiB.
5. Adenosyl cobinamide phosphate => Adenosine-GDP-cobinamide. Adenosyl cobinamide phosphate + GTP <=> Adenosine-GDP-cobinamide + Diphosphate (R05222, EC 2.7.7.62). Catalysed by adenosylcobinamide kinase / adenosylcobinamide-phosphate guanylyltransferase: cobU.
6. New starting compound: Dimethylbenzimidazole => N1-(5-Phospho-alpha-D-ribosyl)-5,6-dimethylbenzimidazole. Nicotinate D-ribonucleotide + Dimethylbenzimidazole <=> Nicotinate + N1-(5-Phospho-alpha-D-ribosyl)-5,6-dimethylbenzimidazole + H+ (R04148, EC 2.4.2.21). Catalysed by nicotinate-nucleotide--dimethylbenzimidazole phosphoribosyltransferase: cobT (SMUL_1547).
7. N1-(5-Phospho-alpha-D-ribosyl)-5,6-dimethylbenzimidazole => alpha-Ribazole. N1-(5-Phospho-alpha-D-ribosyl)-5,6-dimethylbenzimidazole + H2O <=> alpha-Ribazole + Orthophosphate (R04594, EC 3.1.3.73). Catalysed by alpha-ribazole phosphatase: cobC (SMUL_1550), SMUL_2092.
8. Adenosine-GDP-cobinamide + alpha-Ribazole => Cobamide coenzyme. Cobamide coenzyme + GMP <=> Adenosine-GDP-cobinamide + alpha-Ribazole (R05223, EC 2.7.8.26). Catalysed by adenosylcobinamide-GDP ribazoletransferase: cobS (SMUL_1549).

Pimeloyl-ACP biosynthesis, BioC-BioH pathway, malonyl-ACP => pimeloyl-ACP (module M00572, partly present)
1. Malonyl-[acyl-carrier protein] => Malonyl-[acp] methyl ester. S-Adenosyl-L-methionine + Malonyl-[acyl-carrier protein] <=> S-Adenosyl-L-homocysteine + Malonyl-[acp] methyl ester (R09543, EC 2.1.1.197). Catalysed by malonyl-CoA O-methyltransferase: SMUL_3283.
2. Malonyl-[acp] methyl ester => 3-Ketoglutaryl-[acp] methyl ester. Malonyl-[acp] methyl ester + Malonyl-[acyl-carrier protein] <=> 3-Ketoglutaryl-[acp] methyl ester + CO2 + Acyl-carrier protein (R10115, EC 2.3.1.179, 2.3.1.41). Catalysed by 3-oxoacyl-[acyl-carrier-protein] synthase I: fabF (SMUL_2936); 3-oxoacyl-[acyl-carrier-protein] synthase II: SMUL_2526.
3. 3-Ketoglutaryl-[acp] methyl ester => 3-Hydroxyglutaryl-[acp] methyl ester. 3-Ketoglutaryl-[acp] methyl ester + NADPH + H+ <=> 3-Hydroxyglutaryl-[acp] methyl ester + NADP+ (R10116, EC 1.1.1.100). Catalysed by 3-oxoacyl-[acyl-carrier protein] reductase: SMUL_2528, fabG1 (SMUL_2929), fabG2 (SMUL_3179).
4. 3-Hydroxyglutaryl-[acp] methyl ester => Enoylglutaryl-[acp] methyl ester. 3-Hydroxyglutaryl-[acp] methyl ester <=> Enoylglutaryl-[acp] methyl ester + H2O (R10117, EC 4.2.1.59). Catalysed by 3-hydroxyacyl-[acyl-carrier-protein] dehydratase: fabZ (SMUL_0245), SMUL_2925.
5. Enoylglutaryl-[acp] methyl ester => Glutaryl-[acp] methyl ester. Enoylglutaryl-[acp] methyl ester + NADPH + H+ <=> Glutaryl-[acp] methyl ester + NADP+ (R10118, EC 1.3.1.10). Catalysed by enoyl-[acyl-carrier protein] reductase I: fabI (SMUL_0580).
6. Glutaryl-[acp] methyl ester => 3-Ketopimeloyl-[acp] methyl ester. Glutaryl-[acp] methyl ester + Malonyl-[acyl-carrier protein] <=> 3-Ketopimeloyl-[acp] methyl ester + CO2 + Acyl-carrier protein (R10119, EC 2.3.1.179, 2.3.1.41). Catalysed by 3-oxoacyl-[acyl-carrier-protein] synthase I: fabF; 3-oxoacyl-[acyl-carrier-protein] synthase II: SMUL_2526.
7. 3-Ketopimeloyl-[acp] methyl ester => 3-Hydroxypimeloyl-[acp] methyl ester. 3-Ketopimeloyl-[acp] methyl ester + NADPH + H+ <=> 3-Hydroxypimeloyl-[acp] methyl ester + NADP+ (R10120, EC 1.1.1.100). Catalysed by 3-oxoacyl-[acyl-carrier protein] reductase: SMUL_2528, fabG1, fabG2.
8. 3-Hydroxypimeloyl-[acp] methyl ester => Enoylpimeloyl-[acp] methyl ester. 3-Hydroxypimeloyl-[acp] methyl ester <=> Enoylpimeloyl-[acp] methyl ester + H2O (R10121, EC 4.2.1.59). Catalysed by 3-hydroxyacyl-[acyl-carrier-protein] dehydratase: fabZ, SMUL_2925.
9. Enoylpimeloyl-[acp] methyl ester => Pimeloyl-[acyl-carrier protein] methyl ester. Enoylpimeloyl-[acp] methyl ester + NADPH + H+ <=> Pimeloyl-[acyl-carrier protein] methyl ester + NADP+ (R10122, EC 1.3.1.10). Catalysed by enoyl-[acyl-carrier protein] reductase I: fabI.
10. Pimeloyl-[acyl-carrier protein] methyl ester => Pimeloyl-[acyl-carrier protein]. Reaction R09725. No gene is listed for this step.

Riboflavin biosynthesis, plants and bacteria, GTP => riboflavin/FMN/FAD (module M00125, partly present)
1. GTP => 2,5-Diamino-6-(5-phospho-D-ribosylamino)pyrimidin-4(3H)-one. GTP + 4 H2O <=> Formate + 2,5-Diamino-6-(5-phospho-D-ribosylamino)pyrimidin-4(3H)-one + 2 Orthophosphate (R00425, EC 3.5.4.25). Catalysed by GTP cyclohydrolase II: ribA1 (SMUL_0532), ribA2 (SMUL_1527); 3,4-dihydroxy 2-butanone 4-phosphate synthase / GTP cyclohydrolase II: ribB2 (SMUL_1181), ribB (SMUL_1528).
2. 2,5-Diamino-6-(5-phospho-D-ribosylamino)pyrimidin-4(3H)-one => 5-Amino-6-(5'-phosphoribosylamino)uracil. 2,5-Diamino-6-(5-phospho-D-ribosylamino)pyrimidin-4(3H)-one + H2O <=> 5-Amino-6-(5'-phosphoribosylamino)uracil + Ammonia (R03459, EC 3.5.4.26). Catalysed by diaminohydroxyphosphoribosylaminopyrimidine deaminase / 5-amino-6-(5-phosphoribosylamino)uracil reductase: SMUL_0330.
3. 5-Amino-6-(5'-phosphoribosylamino)uracil => 5-Amino-6-(5'-phospho-D-ribitylamino)uracil. 5-Amino-6-(5'-phospho-D-ribitylamino)uracil + NADP+ <=> 5-Amino-6-(5'-phosphoribosylamino)uracil + NADPH + H+ (R03458, EC 1.1.1.193). Catalysed by diaminohydroxyphosphoribosylaminopyrimidine deaminase / 5-amino-6-(5-phosphoribosylamino)uracil reductase: SMUL_0330.
4. 5-Amino-6-(5'-phospho-D-ribitylamino)uracil => 5-Amino-6-(1-D-ribitylamino)uracil. Reaction R07280. No gene is listed for this step.
5. New starting compound: D-Ribulose 5-phosphate => L-3,4-Dihydroxybutan-2-one 4-phosphate. D-Ribulose 5-phosphate <=> L-3,4-Dihydroxybutan-2-one 4-phosphate + Formate (R07281, EC 4.1.99.12). Catalysed by 3,4-dihydroxy 2-butanone 4-phosphate synthase: ribB1 (SMUL_0365); 3,4-dihydroxy 2-butanone 4-phosphate synthase / GTP cyclohydrolase II: ribB2, ribB.
6. 5-Amino-6-(1-D-ribitylamino)uracil + L-3,4-Dihydroxybutan-2-one 4-phosphate => 6,7-Dimethyl-8-(D-ribityl)lumazine. 5-Amino-6-(1-D-ribitylamino)uracil + L-3,4-Dihydroxybutan-2-one 4-phosphate <=> 6,7-Dimethyl-8-(D-ribityl)lumazine + 2 H2O + Orthophosphate (R04457, EC 2.5.1.78). Catalysed by 6,7-dimethyl-8-ribityllumazine synthase: ribH1 (SMUL_1529), ribH2 (SMUL_2444).
7. 6,7-Dimethyl-8-(D-ribityl)lumazine => Riboflavin. 2 6,7-Dimethyl-8-(D-ribityl)lumazine <=> Riboflavin + 5-Amino-6-(1-D-ribitylamino)uracil (R00066, EC 2.5.1.9). Catalysed by riboflavin synthase: ribE (SMUL_2510).
8. Riboflavin => FMN. ATP + Riboflavin <=> ADP + FMN (R00549, EC 2.7.1.26). Catalysed by riboflavin kinase / FMN adenylyltransferase: ribC (SMUL_1951).
9. FMN => FAD. ATP + FMN <=> Diphosphate + FAD (R00161, EC 2.7.7.2). Catalysed by riboflavin kinase / FMN adenylyltransferase: ribC.

Cobalamin biosynthesis, aerobic, uroporphyrinogen III => precorrin 2 => cobyrinate a,c-diamide (module M00925, partly present)
1. Uroporphyrinogen III => Precorrin 2. Reaction R03194 (cysG2, cobA_hemD), as in step 1 of module M00924.
2. Precorrin 2 => Precorrin 3A. S-Adenosyl-L-methionine + Precorrin 2 <=> S-Adenosyl-L-homocysteine + Precorrin 3A + H+ (R03948, EC 2.1.1.130). Catalysed by precorrin-2/cobalt-factor-2 C20-methyltransferase: cbiL.
3. Precorrin 3A => Precorrin 3B. Reaction R05217. No gene is listed for this step.
4. Precorrin 3B => Precorrin 4. S-Adenosyl-L-methionine + Precorrin 3B <=> S-Adenosyl-L-homocysteine + Precorrin 4 (R05180, EC 2.1.1.131). Catalysed by precorrin-3B C17-methyltransferase / cobalt-factor III methyltransferase: cbiH.
5. Precorrin 4 => Precorrin 5. S-Adenosyl-L-methionine + Precorrin 4 <=> S-Adenosyl-L-homocysteine + Precorrin 5 (R05181, EC 2.1.1.133). Catalysed by precorrin-4/cobalt-precorrin-4 C11-methyltransferase: cbiF.
6. Precorrin 5 => Precorrin 6X. Reaction R05219. No gene is listed for this step.
7. Precorrin 6X => Precorrin 6Y. Precorrin 6Y + NADP+ <=> Precorrin 6X + NADPH + H+ (R05150, EC 1.3.1.54). Catalysed by precorrin-6A/cobalt-precorrin-6A reductase: cbiJ.
8. Precorrin 6Y => Precorrin 8X. Reaction R05149. No gene is listed for this step.
9. Precorrin 8X <=> Hydrogenobyrinate (R05177, EC 5.4.99.61). Catalysed by precorrin-8X/cobalt-precorrin-8 methylmutase: cbiC.
10. Hydrogenobyrinate => Hydrogenobyrinate a,c diamide. Hydrogenobyrinate + 2 L-Glutamine + 2 ATP + 2 H2O <=> Hydrogenobyrinate a,c diamide + 2 Orthophosphate + 2 L-Glutamate + 2 ADP (R05224, EC 6.3.5.9). Catalysed by cobyrinic acid a,c-diamide synthase: cbiA.
11. Hydrogenobyrinate a,c diamide => Cob(II)yrinate a,c diamide. Reaction R05227. No gene is listed for this step.

De novo pyrimidine biosynthesis, glutamine (+ PRPP) => UMP (module M00051, partly present)
1. L-Glutamine => Carbamoyl phosphate. 2 ATP + L-Glutamine + HCO3- + H2O <=> 2 ADP + Orthophosphate + L-Glutamate + Carbamoyl phosphate (R00575, EC 6.3.5.5). Catalysed by carbamoyl-phosphate synthase large subunit: carB (SMUL_0250); carbamoyl-phosphate synthase small subunit: carA (SMUL_2659).
2. Carbamoyl phosphate => N-Carbamoyl-L-aspartate. Carbamoyl phosphate + L-Aspartate <=> Orthophosphate + N-Carbamoyl-L-aspartate (R01397, EC 2.1.3.2). Catalysed by aspartate carbamoyltransferase catalytic subunit: pyrB (SMUL_2278).
3. N-Carbamoyl-L-aspartate => (S)-Dihydroorotate. (S)-Dihydroorotate + H2O <=> N-Carbamoyl-L-aspartate (R01993, EC 3.5.2.3). Catalysed by dihydroorotase: SMUL_0177, SMUL_1401.
4. (S)-Dihydroorotate => Orotate. (S)-Dihydroorotate + Quinone <=> Orotate + Hydroquinone (R01868, EC 1.3.5.2). Catalysed by dihydroorotate dehydrogenase: pyrD (SMUL_1472).
5. Orotate + 5-Phospho-alpha-D-ribose 1-diphosphate => Orotidine 5'-phosphate. Orotidine 5'-phosphate + Diphosphate <=> Orotate + 5-Phospho-alpha-D-ribose 1-diphosphate (R01870, EC 2.4.2.10). Catalysed by orotate phosphoribosyltransferase: pyrE (SMUL_3289).
6. Orotidine 5'-phosphate => UMP. Orotidine 5'-phosphate <=> UMP + CO2 (R00965, EC 4.1.1.23). Catalysed by orotidine-5'-phosphate decarboxylase: pyrF (SMUL_2442).

Thiamine biosynthesis, prokaryotes, AIR (+ DXP/tyrosine) => TMP/TPP (module M00127, partly present)
1. Sulfur-carrier protein => Adenylyl-[sulfur-carrier protein]. Reaction R07459. No gene is listed for this step.
2. Adenylyl-[sulfur-carrier protein] => Thiocarboxy-[sulfur-carrier protein]. Reaction R07461. No gene is listed for this step.
3. New starting compound: L-Tyrosine => Iminoglycine. Reaction R10246. No gene is listed for this step.
4. 1-Deoxy-D-xylulose 5-phosphate + Iminoglycine + Thiocarboxy-[sulfur-carrier protein] => 2-[(2R,5Z)-2-Carboxy-4-methylthiazol-5(2H)-ylidene]ethyl phosphate. 1-Deoxy-D-xylulose 5-phosphate + Iminoglycine + Thiocarboxy-[sulfur-carrier protein] <=> 2-[(2R,5Z)-2-Carboxy-4-methylthiazol-5(2H)-ylidene]ethyl phosphate + Sulfur-carrier protein + 2 H2O (R10247, EC 2.8.1.10). Catalysed by thiazole synthase: thiG (SMUL_3005).
5. 2-[(2R,5Z)-2-Carboxy-4-methylthiazol-5(2H)-ylidene]ethyl phosphate => 2-(2-Carboxy-4-methylthiazol-5-yl)ethyl phosphate. Reaction R09977. No gene is listed for this step.
6. New starting compound: Aminoimidazole ribotide => 4-Amino-2-methyl-5-(phosphooxymethyl)pyrimidine. Aminoimidazole ribotide + S-Adenosyl-L-methionine <=> 4-Amino-2-methyl-5-(phosphooxymethyl)pyrimidine + 5'-Deoxyadenosine + L-Methionine + Formate + CO (R03472, EC 4.1.99.17). Catalysed by phosphomethylpyrimidine synthase: thiC (SMUL_0724).
7. 4-Amino-2-methyl-5-(phosphooxymethyl)pyrimidine => 4-Amino-5-hydroxymethyl-2-methylpyrimidine diphosphate. ATP + 4-Amino-2-methyl-5-(phosphooxymethyl)pyrimidine <=> ADP + 4-Amino-5-hydroxymethyl-2-methylpyrimidine diphosphate (R04509, EC 2.7.4.7). Catalysed by hydroxymethylpyrimidine/phosphomethylpyrimidine kinase: thiD (SMUL_1344).
8. 4-Amino-5-hydroxymethyl-2-methylpyrimidine diphosphate + 2-(2-Carboxy-4-methylthiazol-5-yl)ethyl phosphate => Thiamin monophosphate. 4-Amino-5-hydroxymethyl-2-methylpyrimidine diphosphate + 2-(2-Carboxy-4-methylthiazol-5-yl)ethyl phosphate <=> Thiamin monophosphate + Diphosphate + CO2 (R10712, EC 2.5.1.3). Catalysed by thiamine-phosphate pyrophosphorylase: thiE (SMUL_1027), SMUL_1397.
9. Thiamin monophosphate => Thiamin diphosphate. ATP + Thiamin monophosphate <=> ADP + Thiamin diphosphate (R00617, EC 2.7.4.16). Catalysed by thiamine-monophosphate kinase: thiL (SMUL_1337).

C1-unit interconversion, prokaryotes (module M00140, partly present)
1. Tetrahydrofolate => 5,10-Methylenetetrahydrofolate. 5,10-Methylenetetrahydrofolate + Glycine + H2O <=> Tetrahydrofolate + L-Serine (R00945, EC 2.1.2.1). Catalysed by glycine hydroxymethyltransferase: glyA1 (SMUL_0753), glyA2 (SMUL_1020).
2. 5,10-Methylenetetrahydrofolate <=> 5,10-Methenyltetrahydrofolate. 5,10-Methylenetetrahydrofolate + NADP+ <=> 5,10-Methenyltetrahydrofolate + NADPH (R01220, EC 1.5.1.5). Catalysed by methylenetetrahydrofolate dehydrogenase (NADP+) / methenyltetrahydrofolate cyclohydrolase: folD (SMUL_1061).
3. 5,10-Methenyltetrahydrofolate <=> 10-Formyltetrahydrofolate. 5,10-Methenyltetrahydrofolate + H2O <=> 10-Formyltetrahydrofolate + H+ (R01655, EC 3.5.4.9). Catalysed by methylenetetrahydrofolate dehydrogenase (NADP+) / methenyltetrahydrofolate cyclohydrolase: folD.
4. 10-Formyltetrahydrofolate => Tetrahydrofolate. Reaction R00943. No gene is listed for this step.

Further reactions
- Demethylmenaquinol => Menaquinol. Demethylmenaquinol + S-Adenosyl-L-methionine <=> Menaquinol + S-Adenosyl-L-homocysteine (R09736, EC 2.1.1.163). Catalysed by demethylmenaquinone methyltransferase / 2-methoxy-6-polyprenyl-1,4-benzoquinol methylase: ubiE (SMUL_0357).
- 4-Hydroxybenzoate + all-trans-Polyprenyl diphosphate => 4-Hydroxy-3-polyprenylbenzoate. all-trans-Polyprenyl diphosphate + 4-Hydroxybenzoate <=> 4-Hydroxy-3-polyprenylbenzoate + Diphosphate (R05000, EC 2.5.1.39). Catalysed by 4-hydroxybenzoate polyprenyltransferase: ubiA (SMUL_0215).
- 4-Hydroxy-3-polyprenylbenzoate => 2-Polyprenylphenol. 2-Polyprenylphenol + CO2 <=> 4-Hydroxy-3-polyprenylbenzoate (R04985, EC 4.1.1.98). Catalysed by 4-hydroxy-3-polyprenylbenzoate decarboxylase: SMUL_1901; flavin prenyltransferase: SMUL_1660.
- 2-Methoxy-6-all-trans-polyprenyl-1,4-benzoquinol => 5-Methoxy-2-methyl-3-(all-trans-polyprenyl)benzene-1,4-diol. S-Adenosyl-L-methionine + 2-Methoxy-6-all-trans-polyprenyl-1,4-benzoquinol <=> S-Adenosyl-L-homocysteine + 5-Methoxy-2-methyl-3-(all-trans-polyprenyl)benzene-1,4-diol (R09737, EC 2.1.1.201). Catalysed by demethylmenaquinone methyltransferase / 2-methoxy-6-polyprenyl-1,4-benzoquinol methylase: ubiE.
- Coproporphyrin III => Fe-coproporphyrin III. Fe-coproporphyrin III + 2 H+ <=> Coproporphyrin III + Fe2+ (R11329, EC 4.99.1.9). Catalysed by protoporphyrin/coproporphyrin ferrochelatase: hemH.
- Sirohydrochlorin => Siroheme. Siroheme + 2 H+ <=> Fe2+ + Sirohydrochlorin (R02864, EC 4.99.1.4). Catalysed by uroporphyrin-III C-methyltransferase / precorrin-2 dehydrogenase / sirohydrochlorin ferrochelatase: cysG2.
- 7,8-Dihydroneopterin => 6-(Hydroxymethyl)-7,8-dihydropterin. 7,8-Dihydroneopterin <=> Glycolaldehyde + 6-(Hydroxymethyl)-7,8-dihydropterin (R03504, EC 4.1.2.25). Catalysed by 7,8-dihydroneopterin aldolase/epimerase/oxygenase: SMUL_0315.
- 6-(Hydroxymethyl)-7,8-dihydropterin => Dihydropteroate. 6-(Hydroxymethyl)-7,8-dihydropterin + 4-Aminobenzoate <=> Dihydropteroate + H2O (R03066, EC 2.5.1.15). Catalysed by dihydropteroate synthase: folP (SMUL_1956).
- 6-Hydroxymethyl-7,8-dihydropterin diphosphate => Dihydropteroate. 6-Hydroxymethyl-7,8-dihydropterin diphosphate + 4-Aminobenzoate <=> Diphosphate + Dihydropteroate (R03067, EC 2.5.1.15). Catalysed by dihydropteroate synthase: folP.
- Dihydropteroate => Dihydrofolate. ATP + Dihydropteroate + L-Glutamate <=> ADP + Orthophosphate + Dihydrofolate (R02237, EC 6.3.2.12, 6.3.2.17). Catalysed by dihydrofolate synthase / folylpolyglutamate synthase: folC (SMUL_2254).
- D-Glucose 1-phosphate => UDP-glucose. UTP + D-Glucose 1-phosphate <=> Diphosphate + UDP-glucose (R00289, EC 2.7.7.9). Catalysed by UTP--glucose-1-phosphate uridylyltransferase: galU (SMUL_0098).
- UDP-glucose => UDP-glucuronate. UDP-glucose + H2O + 2 NAD+ <=> UDP-glucuronate + 2 NADH + 2 H+ (R00286, EC 1.1.1.22). Catalysed by UDPglucose 6-dehydrogenase: ugd (SMUL_2484).
- O-Phospho-4-hydroxy-L-threonine => 2-Amino-3-oxo-4-phosphonooxybutyrate. O-Phospho-4-hydroxy-L-threonine + NAD+ <=> 2-Amino-3-oxo-4-phosphonooxybutyrate + NADH + H+ (R05681, EC 1.1.1.262). Catalysed by 4-hydroxythreonine-4-phosphate dehydrogenase: pdxA (SMUL_1636).
- 2-Amino-3-oxo-4-phosphonooxybutyrate => 3-Amino-2-oxopropyl phosphate. 2-Amino-3-oxo-4-phosphonooxybutyrate <=> 3-Amino-2-oxopropyl phosphate + CO2 (R07406, EC 1.1.1.262). Catalysed by 4-hydroxythreonine-4-phosphate dehydrogenase: pdxA.
- 3-Amino-2-oxopropyl phosphate => Pyridoxine phosphate. 3-Amino-2-oxopropyl phosphate + 1-Deoxy-D-xylulose 5-phosphate <=> Pyridoxine phosphate + Orthophosphate + 2 H2O (R05838, EC 2.6.99.2). Catalysed by pyridoxine 5-phosphate synthase: pdxJ (SMUL_1637).
- 6-Amino-6-deoxyfutalosine => Futalosine. 6-Amino-6-deoxyfutalosine + H2O <=> Futalosine + Ammonia (R10695, EC 3.5.4.40). Catalysed by aminodeoxyfutalosine deaminase: SMUL_0374.
- 3-Aminopropanal => beta-Alanine. 3-Aminopropanal + NAD+ + H2O <=> beta-Alanine + NADH + H+ (R00904, EC 1.2.1.3). Catalysed by aldehyde dehydrogenase (NAD+): SMUL_0213.
- 8-Amino-7-(carboxyamino)nonanoate => Dethiobiotin. 8-Amino-7-(carboxyamino)nonanoate + ATP <=> Dethiobiotin + ADP + Orthophosphate (R12934, EC 6.3.3.3). Catalysed by dethiobiotin synthetase: bioD.
- Chorismate => 4-Amino-4-deoxychorismate. Chorismate + L-Glutamine <=> 4-Amino-4-deoxychorismate + L-Glutamate (R01716, EC 2.6.1.85). Catalysed by para-aminobenzoate synthetase component I: SMUL_2277.
- 4-Amino-4-deoxychorismate => 4-Aminobenzoate. 4-Amino-4-deoxychorismate <=> 4-Aminobenzoate + Pyruvate (R05553, EC 4.1.3.38). Catalysed by 4-amino-4-deoxychorismate lyase: SMUL_2276.
- Heme => Heme O. Heme + H2O + trans,trans-Farnesyl diphosphate <=> Heme O + Diphosphate (R07411, EC 2.5.1.141). Catalysed by heme o synthase: ctaB (SMUL_0919).
- GTP => 7,8-Dihydroneopterin 3'-triphosphate. GTP + H2O <=> 7,8-Dihydroneopterin 3'-triphosphate + Formate (R00424, EC 3.5.4.16). Catalysed by GTP cyclohydrolase IA: folE (SMUL_2997); GTP cyclohydrolase I: SMUL_2295.
- 7,8-Dihydroneopterin 3'-triphosphate => 6-Pyruvoyltetrahydropterin. 7,8-Dihydroneopterin 3'-triphosphate <=> 6-Pyruvoyltetrahydropterin + Triphosphate (R04286, EC 4.2.3.12). Catalysed by 6-pyruvoyltetrahydropterin/6-carboxytetrahydropterin synthase: queD (SMUL_2610).
- 4-Methyl-5-(2-phosphooxyethyl)thiazole + 4-Amino-5-hydroxymethyl-2-methylpyrimidine diphosphate => Thiamin monophosphate. 4-Amino-5-hydroxymethyl-2-methylpyrimidine diphosphate + 4-Methyl-5-(2-phosphooxyethyl)thiazole <=> Diphosphate + Thiamin monophosphate (R03223, EC 2.5.1.3). Catalysed by thiamine-phosphate pyrophosphorylase: thiE, SMUL_1397.
- NAD+ => NADP+. ATP + NAD+ <=> ADP + NADP+ (R00104, EC 2.7.1.23). Catalysed by NAD+ kinase: ppnK (SMUL_0861).
- 6-Hydroxymethyl-7,8-dihydropterin diphosphate => N-[(7,8-Dihydropterin-6-yl)methyl]-4-(beta-D-ribofuranosyl)aniline 5'-phosphate. 6-Hydroxymethyl-7,8-dihydropterin diphosphate + 4-(beta-D-Ribofuranosyl)aniline 5'-phosphate <=> N-[(7,8-Dihydropterin-6-yl)methyl]-4-(beta-D-ribofuranosyl)aniline 5'-phosphate + Diphosphate (R10339, EC 2.5.1.105). Catalysed by 7,8-dihydropterin-6-yl-methyl-4-(beta-D-ribofuranosyl)aminobenzene 5'-phosphate synthase: SMUL_2971.
- Tetrahydrofolate <=> THF-L-glutamate. ATP + Tetrahydrofolate + L-Glutamate <=> ADP + Orthophosphate + THF-L-glutamate (R00942, EC 6.3.2.17). Catalysed by dihydrofolate synthase / folylpolyglutamate synthase: folC.
- 4-Amino-5-hydroxymethyl-2-methylpyrimidine => 4-Amino-2-methyl-5-(phosphooxymethyl)pyrimidine. ATP + 4-Amino-5-hydroxymethyl-2-methylpyrimidine <=> ADP + 4-Amino-2-methyl-5-(phosphooxymethyl)pyrimidine (R03471, EC 2.7.1.49). Catalysed by hydroxymethylpyrimidine/phosphomethylpyrimidine kinase: thiD.
- 5-(2-Hydroxyethyl)-4-methylthiazole => 4-Methyl-5-(2-phosphooxyethyl)thiazole. ATP + 5-(2-Hydroxyethyl)-4-methylthiazole <=> ADP + 4-Methyl-5-(2-phosphooxyethyl)thiazole (R04448, EC 2.7.1.50). Catalysed by hydroxyethylthiazole kinase: thiM (SMUL_1346).
- L-Methionine => S-Adenosyl-L-methionine. Orthophosphate + Diphosphate + S-Adenosyl-L-methionine <=> ATP + L-Methionine + H2O (R00177, EC 2.5.1.6). Catalysed by S-adenosylmethionine synthetase: metK (SMUL_2262).
- Nicotinate => Nicotinate D-ribonucleotide. Nicotinate D-ribonucleotide + Diphosphate + ADP + Orthophosphate <=> Nicotinate + 5-Phospho-alpha-D-ribose 1-diphosphate + ATP + H2O + H+ (R01724, EC 6.3.4.21). Catalysed by nicotinate phosphoribosyltransferase: SMUL_0909.
- L-Cysteine => [Enzyme]-S-sulfanylcysteine. [Enzyme]-cysteine + L-Cysteine <=> [Enzyme]-S-sulfanylcysteine + L-Alanine (R07460, EC 2.8.1.7). Catalysed by cysteine desulfurase: iscS (SMUL_2995).
- THF-polyglutamate <=> THF-polyglutamate. ATP + THF-polyglutamate(n) + L-Glutamate <=> ADP + Orthophosphate + THF-polyglutamate(n+1) (R04241, EC 6.3.2.17). Catalysed by dihydrofolate synthase / folylpolyglutamate synthase: folC.

Other genes on the map
- folK (SMUL_0377): 2-amino-4-hydroxy-6-hydroxymethyldihydropteridine pyrophosphokinase [K00950; EC 2.7.6.3]

Modules complete in this genome
- Adenine ribonucleotide biosynthesis, IMP => ADP,ATP (M00049)
- Pyrimidine ribonucleotide biosynthesis, UMP => UDP/UTP,CDP/CTP (M00052)
- NAD biosynthesis, aspartate => quinolinate => NAD (M00115)
- Pantothenate biosynthesis, valine/L-aspartate => pantothenate (M00119)
- Coenzyme A biosynthesis, pantothenate => CoA (M00120)
- Heme biosynthesis, plants and bacteria, glutamate => heme (M00121)
- Biotin biosynthesis, pimeloyl-ACP/CoA => biotin (M00123)
- Siroheme biosynthesis, glutamyl-tRNA => siroheme (M00846)
- Molybdenum cofactor biosynthesis, GTP => molybdenum cofactor (M00880)
- Menaquinone biosynthesis, modified futalosine pathway (M00931)
- Cobalamin biosynthesis, anaerobic, uroporphyrinogen III => sirohydrochlorin => cobyrinate a,c-diamide (M00924)
